Drug metabolism in Helicobacter pylori GAM114Ai
Subsystem of AGORA2 Helicobacter pylori GAM114Ai, a genome-scale metabolic model of Helicobacter pylori GAM114Ai, version 2.01. It holds 4 reactions and 2 genes.
Reactions are grouped by the subsystem they have in other AGORA2 strains.

1. Chloramphenicol Microbiota nitroreduction (CAP_NR)
   Chloramphenicol + H+ + NADPH <=> H2O + NADP+ + Nitrosochloramphenicol  (cytoplasm)
   Genes: 1159024.3.1219.peg or 1159024.3.1220.peg

2. Cytochrome Cbb3 oxidase (Ubiquinol), periplasmatic (CCOuqpp)
   4 H+ [cytoplasm] + 0.5 O2 [cytoplasm] + Ubiquinol-8 [cytoplasm] => H2O [cytoplasm] + 4 H+ [periplasm] + Ubiquinone-8 [cytoplasm]

3. Clonazepam Microbiota nitroreduction (CZP_NR)
   Clonazepam + 3 H+ + 3 NADPH <=> 7-Aminoclonazepam + 2 H2O + 3 NADP+  (cytoplasm)
   Genes: 1159024.3.1219.peg or 1159024.3.1220.peg

4. Nitrazepam Microbiota nitroreduction (NZP_NR)
   3 H+ + 3 NADPH + Nitrazepam, Benzalin, Neozepam <=> 7-Amino Nitrozepam + 2 H2O + 3 NADP+  (cytoplasm)
   Genes: 1159024.3.1219.peg or 1159024.3.1220.peg

Genes: 1159024.3.1219.peg, 1159024.3.1220.peg